585528.6 (emmamglass/bacterialvaginosis_interactions): Glycine, serine and threonine metabolism
Organism: Gardnerella vaginalis ATCC 14018 = JCM 11026
10 reactions and 12 genes.
The model file names no subsystems; reactions are grouped by the subsystem or pathway that their identifiers have in BiGG, VMH, KEGG or MetaCyc, so a group may be only a fragment of its pathway.
Gene identifiers with a prefix, such as gvg:HMPREF0421_20507, appear to be sequence matches in KEGG and can belong to other species.

reaction | equation | compartment | EC | gene rule | PMID
rxn38153_c: ATP:L-homoserine O-phosphotransferase | L-Homoserine + ATP → O-Phospho-L-homoserine + ADP + H+ | cytosol | 2.7.1.39 | gvg:HMPREF0421_20507 or gvg:HMPREF0421_20316 | -
rxn31088_c: O-Phospho-L-homoserine phospho-lyase (adding water) | H2O + O-Phospho-L-homoserine → L-Threonine + Phosphate | cytosol | 4.2.3.1, 4.2.99.2 | gvg:HMPREF0421_20865 | -
rxn27933_c: Homoserine Dehydrogenase | NAD + L-Homoserine ⇌ NADH + H+ + L-Aspartate4-semialdehyde | cytosol | 1.1.1.3 | gvg:HMPREF0421_20315 | -
rxn33374_c: Aspartate-Semialdehyde Dehydrogenase | 4-Phospho-L-aspartate + NADPH + H+ ⇌ L-Aspartate4-semialdehyde + NADP + Phosphate | cytosol | 1.2.1.11 | gvg:HMPREF0421_20040 or kci:CKCE_0405 | -
rxn27932_c: Homoserine Dehydrogenase | NADP + L-Homoserine ⇌ NADPH + H+ + L-Aspartate4-semialdehyde | cytosol | 1.1.1.3 | gvg:HMPREF0421_20315 | -
rxn27724_c: Aspartate Kinase | ATP + L-Aspartate ⇌ ADP + 4-Phospho-L-aspartate | cytosol | 2.7.2.4 | gvg:HMPREF0421_20042 or blo:BL0493 | -
rxn01142_c: Creatine amidinohydrolase | Creatine + H2O → Urea + Sarcosine | cytosol | 3.5.3.3 | bph:Bphy_6284 | -
rxn30983_c: L-O-Phosphoserine phosphohydrolase | phosphoserine + H2O → Phosphate + L-Serine | cytosol | 3.1.3.3 | gvg:HMPREF0421_20795 or bsr:I33_1482 | -
rxn32961_c: L-Serine Ammonia-Lyase | L-Serine → NH3 + Pyruvate | cytosol | 4.2.1.13, 4.3.1.17, 4.3.1.19 | gvg:HMPREF0421_20456 | -
rxn01964_c: L-Serine Hydro-Lyase [Adding 1-C-(Indol-3-Yl)Glycerol 3-Phosphate; L-Tryptophan And Glyceraldehyde-3-Phosphate-Forming] | Indoleglycerol phosphate + L-Serine ⇌ H2O + L-Tryptophan + Glyceraldehyde3-phosphate | cytosol | 4.2.1.20 | - | -